L-arginine biosynthesis II (acetyl cycle) in Blautia hansenii DSM 20583
Subsystem of Generated by homology with MetaCyc database (JunGeng/Microbiota-D3), a genome-scale metabolic model of Blautia hansenii DSM 20583. It holds 5 reactions and 6 genes.

1. acetylornithine aminotransferase;acetylornithine transaminase;N-acetylornithine aminotransferase (ACETYLORNTRANSAM-RXN), EC 2.6.1.11
   2-oxoglutarate + N-acetyl-L-ornithine <-> N-acetyl-L-glutamate 5-semialdehyde + L-glutamate  (system)
   Genes: CGC63_RS10815

2. carbamoyl phosphate synthase;carbamoyl-phosphate synthetase;carbamoyl phosphate synthetase;glutamine-dependent carbamoyl-phosphate synthase;carbamoyl-phosphate synthase (glutamine-hydrolysing) (CARBPSYN-RXN), EC 6.3.5.5
   2 ATP + L-glutamine + hydrogencarbonate + H2O -> 2 ADP + carbamoyl phosphate + L-glutamate + 2 H+ + phosphate  (system)
   Genes: carB or carB or CGC63_RS04240

3. L-ornithine carbamoyltransferase;ornithine carbamoyltransferase, catabolic (ORNCARBAMTRANSFER-RXN), EC 2.1.3.3
   carbamoyl phosphate + L-ornithine <-> L-citrulline + H+ + phosphate  (system)
   Genes: argF

4. arginosuccinate synthetase;argininosuccinate synthase (ARGSUCCINSYN-RXN), EC 6.3.4.5
   ATP + L-aspartate + L-citrulline -> AMP + L-arginino-succinate + diphosphate + H+  (system)
   Genes: CGC63_RS03825

5. argininosuccinate lyase;argininosuccinase (ARGSUCCINLYA-RXN), EC 4.3.2.1
   L-arginino-succinate <-> L-arginine + fumarate  (system)
   Genes: argH

Genes: CGC63_RS03825, argH, CGC63_RS10815, carB, CGC63_RS04240, argF